One subsystem of model_lp12 (SystemsBioinformatics/pub-data), a genome-scale metabolic model of Lactiplantibacillus plantarum WCFS1: 5 reactions and 5 genes.

1. R00160 (FAD+H2O<=>AMP+FMN)
   FAD + H2O ⇌ FMN + AMP  (C 00001)
   Genes: lp_2922
   KEGG R00160

2. R00549 (ATP+Riboflavin<=>ADP+FMN)
   Riboflavin + ATP ⇌ ADP + FMN  (C 00001)
   Genes: lp_0850 or lp_2031
   KEGG R00549

3. R00161 (ATP+FMN<=>Diphosphate+FAD)
   FMN + ATP ⇌ FAD + Diphosphate  (C 00001)
   Genes: lp_0850 or lp_2031
   KEGG R00161

4. R00066 (26,7-Dimethyl-8-(D-ribityl)lumazine<=>Riboflavin+5-Amino-6-(1-D-ribitylamino)uracil)
   2 6,7-Dimethyl-8-(D-ribityl)lumazine ⇌ 5-Amino-6-(1-D-ribitylamino)uracil + Riboflavin  (C 00001)
   Genes: lp_1436
   KEGG R00066

5. R04457 (5-Amino-6-(1-D-ribitylamino)uracil+L-3,4-Dihydroxybutan-2-one4-phosphate<=>6,7-Dimethyl-8-(D-ribityl)lumazine+2H2O+Orthophosphate)
   L-3,4-Dihydroxybutan-2-one 4-phosphate + 5-Amino-6-(1-D-ribitylamino)uracil ⇌ 6,7-Dimethyl-8-(D-ribityl)lumazine + 2 H2O + Orthophosphate  (C 00001)
   Genes: lp_1438
   KEGG R04457

Genes: lp_1436, lp_0850, lp_2031, lp_1438, lp_2922

Subsystem: Riboflavin metabolism